De Novo Triacylglycerol Biosynthesis TG(24:0/18:1(9Z)/22:5(7Z,10Z,13Z,16Z,19Z)) (SMP0020301, PW021176)

Organism: Homo sapiens
Category: Metabolic

Description:
A triglyceride (TG, triacylglycerol, TAG, or triacylglyceride) is an ester derived from glycerol and three fatty acids. Triglycerides are the main constituents of body fat in humans and other animals, as well as vegetable fat. They are also present in the blood to enable the bidirectional transference of adipose fat and blood glucose from the liver, and are a major component of human skin oils. (Wikipedia) De novo biosynthesis of triglycerides is also known as the phosphatidic acid pathway, and it is mainly associated with the liver and adipose tissue. All membrane-localized enzymes are coloured dark green in the image. First, dihydroxyacetone phosphate (or glycerone phosphate) from glycolysis is used by the cytosolic enzyme glycerol-3-phosphate dehydrogenase [NAD(+)] to synthesize sn-glycerol 3-phosphate. Second, the mitochondrial outer membrane enzyme glycerol-3-phosphate acyltransferase esterifies an acyl-group to the sn-1 position of sn-glycerol 3-phosphate to form 1-acyl-sn-glycerol 3-phosphate (lysophosphatidic acid or LPA). The next three steps are localized to the endoplasmic reticulum membrane. The enzyme 1-acyl-sn-glycerol-3-phosphate acyltransferase converts LPA into phosphatidic acid (1,2-diacyl-sn-glycerol 3-phosphate) by esterifying an acyl-group to the sn-2 position of the glycerol backbone. Next, magnesium-dependent phosphatidate phosphatase catalyzes the conversion of phosphatidic acid into diacylglycerol. Last, the enzyme diacylglycerol O-acyltransferase synthesizes triacylglycerol from diacylglycerol and a fatty acyl-CoA.

Steps:
1. NADH + Dihydroxyacetone phosphate + Hydrogen Ion => NAD + Glycerol 3-phosphate; catalyst: Glycerol-3-phosphate dehydrogenase [NAD(+)], cytoplasmic (GPD1)
2. Tetracosanoyl-CoA + Glycerol 3-phosphate => Coenzyme A + LPA(24:0/0:0); catalyst: Glycerol-3-phosphate acyltransferase 1, mitochondrial (GPAM)
3. Oleoyl-CoA + LPA(24:0/0:0) => Coenzyme A + PA(24:0/18:1(9Z)); catalyst: 1-acyl-sn-glycerol-3-phosphate acyltransferase alpha (AGPAT1)
4. Water + PA(24:0/18:1(9Z)) => DG(24:0/18:1(9Z)/0:0) + Phosphate; catalyst: Phosphatidate phosphatase LPIN1 (LPIN1)
5. Clupanodonoyl-CoA + DG(24:0/18:1(9Z)/0:0) => Coenzyme A + TG(24:0/18:1(9Z)/22:5(7Z,10Z,13Z,16Z,19Z)); catalyst: Diacylglycerol O-acyltransferase 1 (DGAT1)

Linked pathways:
Glycolysis via Dihydroxyacetone phosphate

Proteins:
Glycerol-3-phosphate acyltransferase 1, mitochondrial (GPAM, Q9HCL2); Glycerol-3-phosphate dehydrogenase [NAD(+)], cytoplasmic (GPD1, P21695); 1-acyl-sn-glycerol-3-phosphate acyltransferase alpha (AGPAT1, Q99943); Diacylglycerol O-acyltransferase 1 (DGAT1, O75907); Phosphatidate phosphatase LPIN1 (LPIN1, Q14693)

Metabolites:
Clupanodonoyl-CoA; Coenzyme A; DG(24:0/18:1(9Z)/0:0); Dihydroxyacetone phosphate; Glycerol 3-phosphate; Hydrogen Ion; LPA(24:0/0:0); NAD; NADH; Oleoyl-CoA; PA(24:0/18:1(9Z)); Phosphate; TG(24:0/18:1(9Z)/22:5(7Z,10Z,13Z,16Z,19Z)); Tetracosanoyl-CoA; Water

References:
PMID 18238778, PMID 21873652, PMID 16214399, PMID 8944226, PMID 24549054, PMID 7772607, PMID 14702039, PMID 17974005